A KEGG organism pathway
Organism: Bifidobacterium animalis subsp. lactis V9 (Prokaryotes > Bacteria > Actinomycetota > Bifidobacterium)
Derived from the reference map by orthology, which does not show that the pathway is active here.

Reaction sequence 1:
1. UDP-glucose => UDP-glucuronate. UDP-glucose + H2O + 2 NAD+ <=> UDP-glucuronate + 2 NADH + 2 H+ (R00286, EC 1.1.1.22). Catalysed by UDPglucose 6-dehydrogenase: BalV_1345.
2. UDP-glucuronate <=> UDP-D-galacturonate (R01385, EC 5.1.3.6). Catalysed by UDP-glucuronate 4-epimerase: BalV_1356.

Further reactions:
L-Ribulose 5-phosphate <=> D-Xylulose 5-phosphate (R05850, EC 5.1.3.4). Catalysed by L-ribulose-5-phosphate 4-epimerase: BalV_0065.

This pathway is Ascorbate and aldarate metabolism - Bifidobacterium animalis subsp. lactis V9.
KEGG pathway blv00053
Class: Metabolism > Carbohydrate metabolism

Modules complete in this genome:
UDP-GlcA/GalA biosynthesis, UDP-Glc => UDP-GlcA => UDP-GalA (M00999)
